One subsystem of SRR9220228.asm1 (Gibbons-Lab/2021_microbiome_course_data), a genome-scale metabolic model of an organism or community that the file does not name: 4 reactions and 1 gene.
The model file names no subsystems; reactions are grouped by the subsystem or pathway that their identifiers have in BiGG, VMH, KEGG or MetaCyc, so a group may be only a fragment of its pathway.

1. Acetamide transport, extracellular
   Acetamide [extracellular space] → Acetamide [cytosol]

2. Release of biotin across the basolatral membrane
   Biotin [cytosol] ⇌ Biotin [extracellular space]

3. IBTOLt
   Isobutanol [cytosol] → Isobutanol [extracellular space]

4. Inorganic phosphate exchange, diffusion
   Phosphate [cytosol] → Phosphate [extracellular space]
   Genes: k141_485_108

Subsystem: Transport of unknown mechanism